228574.0 (lanl/friendlyNets): Inositol phosphate metabolism
Organism: Paenibacillus lactis
5 reactions and 7 genes.
The model file names no subsystems; reactions are grouped by the subsystem or pathway that their identifiers have in BiGG, VMH, KEGG or MetaCyc, so a group may be only a fragment of its pathway.

- Inositol 1-phosphate + H2O -> L-Inositol + Phosphate in the cytosol. 1D-myo-Inositol 1-phosphate phosphohydrolase (EC 3.1.3.25), encoded by WP_210095672.1 or SJW72_RS26760.
- 5-Dehydro-2-deoxy-D-gluconate + ATP -> DKHP + ADP + H+ in the cytosol. ATP:5-dehydro-2-deoxy-D-gluconate 6-phosphotransferase (EC 2.7.1.92), encoded by iolC.
- 5-Deoxy glucuronic acid <-> DKH in the cytosol. 5-Deoxy-glucuranate isomerase (EC 5.3.1.-), encoded by iolB.
- Inositol 4-phosphate + H2O -> Phosphate + L-Inositol in the cytosol. 1D-myo-Inositol 4-phosphate phosphohydrolase (EC 3.1.3.25), encoded by WP_210095672.1 or SJW72_RS26760.
- 2-Inosose -> DKDI + H2O in the cytosol. 2,4,6/3,5-Pentahydroxycyclohexanone hydro-lyase (EC 4.2.1.44), encoded by SJW72_RS23695 or iolE or SJW72_RS26900.